One subsystem of AGORA2 Klebsiella pneumoniae subsp pneumoniae KpQ3, a genome-scale metabolic model of Klebsiella pneumoniae subsp pneumoniae KpQ3, version 2.01: 15 reactions and 27 genes.
Reactions are grouped by the subsystem they have in other AGORA2 strains.

reaction | equation | compartment | EC | gene rule | PMID
Erythrose 4-phosphate dehydrogenase | D-Erythrose 4-phosphate + H2O + NAD+ ⇌ 4-Phospho-D-erythronate + 2 H+ + NADH | cytoplasm | 1.2.1.72 | 1226115.3.2705.peg | -
Erythronate 4-phosphate (4per) dehydrogenase | 4-Phospho-D-erythronate + NAD+ ⇌ H+ + NADH + 2-Oxo-3-hydroxy-4-phosphobutanoate | cytoplasm | 1.1.1.290 | 1226115.3.1425_4.peg or 1226115.3.1666_3.peg or 1226115.3.3829_4.peg or 1226115.3.3830_4.peg | -
O-Phospho-4-hydroxy-L-threonine:2-oxoglutarate aminotransferase | L-glutamate + 2-Oxo-3-hydroxy-4-phosphobutanoate ⇌ 2-Oxoglutarate + O-Phospho-4-hydroxy-L-threonine | cytoplasm | 2.6.1.52 | 1226115.3.3538.peg | -
4-Hydroxy-L-threonine synthase | H2O + O-Phospho-4-hydroxy-L-threonine → 4-Hydroxy-L-threonine + phosphate | cytoplasm | 4.2.3.1 | WP_002887863.1 or B819_RS03055 | -
NAD-dependent threonine 4-phosphate dehydrogenase | NAD+ + O-Phospho-4-hydroxy-L-threonine ⇌ 2-Amino-3-oxo-4-phosphonooxybutyrate + H+ + NADH | cytoplasm | 1.1.1.262 | 1226115.3.2789_7.peg or 1226115.3.3319_7.peg or 1226115.3.4512_6.peg | -
4-hydroxythreonine-4-phosphate dehydrogenase | 2-Amino-3-oxo-4-phosphonooxybutyrate + H+ → 3-Amino-2-oxopropyl phosphate + CO2 | cytoplasm | 1.1.1.262 | B819_RS03225 or WP_004151623.1 or B819_RS08755 or WP_004179336.1 or B819_RS11200 | -
pyridoxine 5-phosphate synthase | 3-Amino-2-oxopropyl phosphate + 1-deoxy-D-xylulose 5-phosphate → 2 H2O + H+ + Pyridoxine 5-phosphate + phosphate | cytoplasm | 2.6.99.2 | 1226115.3.1492.peg | -
Pyridoxine 5-Phosphate Oxidase | O2 + Pyridoxine 5-phosphate → Hydrogen peroxide + Pyridoxal 5-phosphate | cytoplasm | 1.4.3.5 | 1226115.3.2430.peg | -
Pyridoxal 5-Phosphate Phosphatase | H2O + Pyridoxal 5-phosphate → phosphate + Pyridoxal | cytoplasm | 3.1.3.74 | 1226115.3.3701_16.peg | -
Pyridoxal Kinase | ATP + Pyridoxal → ADP + H+ + Pyridoxal 5-phosphate | cytoplasm | 2.7.1.35 | 1226115.3.1615_11.peg or 1226115.3.2432_11.peg | -
pyridoxine 5-phosphate oxidase (anaerboic | NAD+ + Pyridoxine 5-phosphate → H+ + NADH + Pyridoxal 5-phosphate | cytoplasm | 1.4.3.5 | - | -
4-(phosphonooxy)threonine:NAD oxidoreductase | NAD+ + O-Phospho-4-hydroxy-L-threonine ⇌ 3-Amino-2-oxopropyl phosphate + CO2 + NADH | cytoplasm | - | B819_RS08755 or B819_RS11200 or WP_004179336.1 or B819_RS03225 or WP_004151623.1 | -
Pyridoxamine Kinase | ATP + Pyridoxamine → ADP + H+ + Pyridoxamine 5-phosphate | cytoplasm | 2.7.1.35 | B819_RS16755 or B819_RS12865 or WP_002907739.1 or WP_002887853.1 or B819_RS03050 | -
Pyridoxamine 5-Phosphate Oxidase | H2O + O2 + Pyridoxamine 5-phosphate → Hydrogen peroxide + Ammonium + Pyridoxal 5-phosphate | cytoplasm | 1.4.3.5 | B819_RS12875 | -
Pyridoxine Kinase | ATP + Pyridoxine → ADP + H+ + Pyridoxine 5-phosphate | cytoplasm | 2.7.1.35 | B819_RS16755 or B819_RS12865 or WP_002907739.1 or B819_RS03050 or WP_002887853.1 | -

Genes: WP_002887863.1, B819_RS03055, B819_RS03225, WP_004151623.1, B819_RS08755, WP_004179336.1, B819_RS11200, 1226115.3.2705.peg, 1226115.3.3538.peg, 1226115.3.2430.peg, 1226115.3.1492.peg, 1226115.3.1425_4.peg, 1226115.3.1666_3.peg, 1226115.3.3829_4.peg, 1226115.3.3830_4.peg, 1226115.3.2789_7.peg, 1226115.3.3319_7.peg, 1226115.3.4512_6.peg, B819_RS12875, B819_RS16755, B819_RS12865, WP_002907739.1, WP_002887853.1, B819_RS03050, 1226115.3.1615_11.peg, 1226115.3.2432_11.peg, 1226115.3.3701_16.peg

Subsystem: Vitamin B6 metabolism